One subsystem of GCA_025147485.1 (dienerlab/2026_strain_course), a genome-scale metabolic model of an organism or community that the file does not name: 33 reactions and 3 genes.

- ATP + CoA + Butyrate => H+ + AMP + PPi + Butyryl-CoA in the cytosol. Butanoate:CoA ligase (AMP-forming) (EC 6.2.1.2, 6.2.1.3), encoded by CP102263_1_461 or CP102263_1_597 or CP102263_1_758. KEGG R01176; MetaNetX MNXR106852.
- ATP + CoA + Palmitate => H+ + AMP + PPi + Palmitoyl-CoA in the cytosol. Palmitate:CoA ligase (AMP-forming) (EC 6.2.1.2, 6.2.1.3), encoded by CP102263_1_461 or CP102263_1_597 or CP102263_1_758. KEGG R01280; MetaNetX MNXR99153.
- ATP + CoA + fa1 => AMP + PPi + fa1coa in the cytosol. FACOAL140(ISO) (EC 6.2.1.2, 6.2.1.3), encoded by CP102263_1_461 or CP102263_1_597 or CP102263_1_758.
- ATP + CoA + fa4 => AMP + PPi + fa4coa in the cytosol. FACOAL150(anteiso) (EC 6.2.1.2, 6.2.1.3), encoded by CP102263_1_461 or CP102263_1_597 or CP102263_1_758.
- ATP + CoA + fa3 => AMP + PPi + fa3coa in the cytosol. FACOAL150(ISO) (EC 6.2.1.2, 6.2.1.3), encoded by CP102263_1_461 or CP102263_1_597 or CP102263_1_758.
- ATP + CoA + fa6 => AMP + PPi + fa6coa in the cytosol. FACOAL160(ISO) (EC 6.2.1.2, 6.2.1.3), encoded by CP102263_1_461 or CP102263_1_597 or CP102263_1_758.
- ATP + CoA + fa12 => AMP + PPi + fa12coa in the cytosol. FACOAL170(anteiso) (EC 6.2.1.2, 6.2.1.3), encoded by CP102263_1_461 or CP102263_1_597 or CP102263_1_758.
- ATP + CoA + fa11 => AMP + PPi + fa11coa in the cytosol. FACOAL170(ISO) (EC 6.2.1.2, 6.2.1.3), encoded by CP102263_1_461 or CP102263_1_597 or CP102263_1_758.
- ATP + CoA + Myristic acid => H+ + AMP + PPi + Myristoyl-CoA in the cytosol. acyl-coenzyme A ligase (EC 6.2.1.2, 6.2.1.3), encoded by CP102263_1_461 or CP102263_1_597 or CP102263_1_758.
- ATP [cytosol] + CoA [cytosol] + H+ [extracellular space] + Decanoate [extracellular space] => 2 H+ [cytosol] + AMP [cytosol] + PPi [cytosol] + Decanoyl-CoA [cytosol]. fatty-acid-CoA ligase (decanoate transport via vectoral Co-A coupling) (EC 6.2.1.2, 6.2.1.3), encoded by CP102263_1_461 or CP102263_1_597 or CP102263_1_758.
- ATP [cytosol] + CoA [cytosol] + H+ [extracellular space] + ddca [extracellular space] => 2 H+ [cytosol] + AMP [cytosol] + PPi [cytosol] + Lauroyl-CoA [cytosol]. fatty-acid-CoA ligase (dodecanoate transport via vectoral Co-A coupling) (EC 6.2.1.2, 6.2.1.3), encoded by CP102263_1_461 or CP102263_1_597 or CP102263_1_758.
- ATP [cytosol] + CoA [cytosol] + H+ [extracellular space] + Myristic acid [extracellular space] => 2 H+ [cytosol] + AMP [cytosol] + PPi [cytosol] + Myristoyl-CoA [cytosol]. fatty-acid-CoA ligase (tetradecanoate transport via vectoral Co-A coupling) (EC 6.2.1.2, 6.2.1.3), encoded by CP102263_1_461 or CP102263_1_597 or CP102263_1_758.
- ATP [cytosol] + CoA [cytosol] + H+ [extracellular space] + tetradecenoate [extracellular space] => H+ [cytosol] + AMP [cytosol] + PPi [cytosol] + Tetradecenoyl-CoA [cytosol]. fatty-acid-CoA ligase (tetradecenoate transport via vectoral Co-A coupling) (EC 6.2.1.2, 6.2.1.3), encoded by CP102263_1_461 or CP102263_1_597 or CP102263_1_758.
- ATP [cytosol] + CoA [cytosol] + H+ [extracellular space] + Palmitate [extracellular space] => 2 H+ [cytosol] + AMP [cytosol] + PPi [cytosol] + Palmitoyl-CoA [cytosol]. fatty-acid-CoA ligase (hexadecanoate transport via vectoral Co-A coupling) (EC 6.2.1.2, 6.2.1.3), encoded by CP102263_1_461 or CP102263_1_597 or CP102263_1_758.
- ATP [cytosol] + CoA [cytosol] + H+ [extracellular space] + hexadecenoate [extracellular space] => H+ [cytosol] + AMP [cytosol] + PPi [cytosol] + Hexadecenoyl-CoA [cytosol]. fatty-acid-CoA ligase (hexadecenoate transport via vectoral Co-A coupling) (EC 6.2.1.2, 6.2.1.3), encoded by CP102263_1_461 or CP102263_1_597 or CP102263_1_758.
- ATP [cytosol] + CoA [cytosol] + H+ [extracellular space] + ocdca [extracellular space] => 2 H+ [cytosol] + AMP [cytosol] + PPi [cytosol] + strcoa [cytosol]. fatty-acid-CoA ligase (octadecanoate transport via vectoral Co-A coupling) (EC 6.2.1.2, 6.2.1.3), encoded by CP102263_1_461 or CP102263_1_597 or CP102263_1_758.
- ATP [cytosol] + CoA [cytosol] + H+ [extracellular space] + octadecenoate [extracellular space] => H+ [cytosol] + AMP [cytosol] + PPi [cytosol] + Octadecenoyl-CoA [cytosol]. fatty-acid-CoA ligase (octadecenoate transport via vectoral Co-A coupling) (EC 6.2.1.2, 6.2.1.3), encoded by CP102263_1_461 or CP102263_1_597 or CP102263_1_758.
- ATP [cytosol] + CoA [cytosol] + H+ [extracellular space] + Hexanoate [extracellular space] => 2 H+ [cytosol] + AMP [cytosol] + PPi [cytosol] + Hexanoyl-CoA [cytosol]. fatty-acid-CoA ligase (hexanoate transport via vectoral Co-A coupling) (EC 6.2.1.2, 6.2.1.3), encoded by CP102263_1_461 or CP102263_1_597 or CP102263_1_758.
- ATP [cytosol] + CoA [cytosol] + H+ [extracellular space] + octanoate [extracellular space] => 2 H+ [cytosol] + AMP [cytosol] + PPi [cytosol] + Octanoyl-CoA [cytosol]. fatty-acid-CoA ligase (octanoate transport via vectoral Co-A coupling) (EC 6.2.1.2, 6.2.1.3), encoded by CP102263_1_461 or CP102263_1_597 or CP102263_1_758.
- ATP + CoA + octanoate => H+ + AMP + PPi + Octanoyl-CoA in the cytosol. octanoyl-CoA ligase (EC 6.2.1.2, 6.2.1.3), encoded by CP102263_1_461 or CP102263_1_597 or CP102263_1_758. MetaNetX MNXR99205.
- ATP + CoA + octadecynoate => AMP + PPi + Octadecynoyl-CoA in the cytosol. fatty-acid--CoA ligase (octadecynoate) (EC 6.2.1.2, 6.2.1.3), encoded by CP102263_1_461 or CP102263_1_597 or CP102263_1_758.
- ATP + CoA + ocdca => H+ + AMP + PPi + strcoa in the cytosol. acyl-coenzyme A ligase (EC 6.2.1.2, 6.2.1.3), encoded by CP102263_1_461 or CP102263_1_597 or CP102263_1_758. MetaNetX MNXR99164.
- ATP + CoA + ddca => H+ + AMP + PPi + Lauroyl-CoA in the cytosol. acyl-coenzyme A ligase (EC 6.2.1.2, 6.2.1.3), encoded by CP102263_1_461 or CP102263_1_597 or CP102263_1_758. MetaNetX MNXR120051.
- ATP + CoA + Decanoate => H+ + AMP + PPi + Decanoyl-CoA in the cytosol. fatty-acid--CoA ligase (decanoate), peroxisomal (EC 6.2.1.2, 6.2.1.3), encoded by CP102263_1_461 or CP102263_1_597 or CP102263_1_758. MetaNetX MNXR118203.
- ATP + CoA + Fatty acid (Iso-C16:1) <=> H+ + AMP + PPi + Iso-C16:1 CoA in the cytosol. fatty-acid--CoA ligase (Iso-C16:1) (EC 6.2.1.2, 6.2.1.3), encoded by CP102263_1_461 or CP102263_1_597 or CP102263_1_758.
- ATP + CoA + Fatty acid (Anteiso-C17:1) <=> H+ + AMP + PPi + Anteiso-C17:1 CoA in the cytosol. fatty-acid--CoA ligase (anteiso-C17:1) (EC 6.2.1.2, 6.2.1.3), encoded by CP102263_1_461 or CP102263_1_597 or CP102263_1_758.
- ATP + CoA + Fatty acid (Iso-C17:1) <=> H+ + AMP + PPi + Iso-C17:1 CoA in the cytosol. fatty-acid--CoA ligase (Iso-C17:1) (EC 6.2.1.2, 6.2.1.3), encoded by CP102263_1_461 or CP102263_1_597 or CP102263_1_758.
- ATP + CoA + fa1 => AMP + PPi + Iso-C14:0 CoA in the cytosol. fatty-acid--CoA ligase (Iso-C14:0) (EC 6.2.1.2, 6.2.1.3), encoded by CP102263_1_461 or CP102263_1_597 or CP102263_1_758.
- ATP + CoA + fa4 => AMP + PPi + Anteiso-C15:0 CoA in the cytosol. fatty-acid--CoA ligase (anteiso-C15:0) (EC 6.2.1.2, 6.2.1.3), encoded by CP102263_1_461 or CP102263_1_597 or CP102263_1_758.
- ATP + CoA + fa3 => AMP + PPi + Iso-C15:0 CoA in the cytosol. fatty-acid--CoA ligase (Iso-C15:0) (EC 6.2.1.2, 6.2.1.3), encoded by CP102263_1_461 or CP102263_1_597 or CP102263_1_758.
- ATP + CoA + fa6 => AMP + PPi + Iso-C16:0 CoA in the cytosol. fatty-acid--CoA ligase (Iso-C16:0) (EC 6.2.1.2, 6.2.1.3), encoded by CP102263_1_461 or CP102263_1_597 or CP102263_1_758.
- ATP + CoA + fa11 => AMP + PPi + Iso-C17:0 CoA in the cytosol. fatty-acid--CoA ligase (Iso-C17:0) (EC 6.2.1.2, 6.2.1.3), encoded by CP102263_1_461 or CP102263_1_597 or CP102263_1_758.
- ATP + CoA + Oleate => H+ + AMP + PPi + cis-octadec-9-enoyl-coa in the cytosol. acyl coa transferase (c18:1(c9)) (EC 6.2.1.2, 6.2.1.3), encoded by CP102263_1_461 or CP102263_1_597 or CP102263_1_758. MetaNetX MNXR122919.

Genes: CP102263_1_461, CP102263_1_597, CP102263_1_758

Subsystem: long-chain fatty acid activation